Path2Models BMID000000142842: genome-scale metabolic model of Thiocystis violascens (strain ATCC 17096 / DSM 198 / 6111)
Generated automatically from KEGG and MetaCyc with the SuBliMinaL Toolbox for the Path2Models project (PMID 24180668). The file also holds 941 placeholder transport steps without genes, one for each metabolite, which are not listed.

The model has 914 reactions, 1824 metabolites and 609 genes. Metabolites by compartment: intracellular 896, extracellular 895, biomass 33.
The model assigns no subsystems; reactions are grouped by the KEGG pathway of their KEGG reaction, so a group may be only a fragment of its pathway. Arrows are two-way because the pipeline did not curate directions.

Subsystems (reactions, genes):
- Purine metabolism: 72, 68
- Porphyrin and chlorophyll metabolism: 65, 53
- Fatty acid biosynthesis: 44, 16
- Pyrimidine metabolism: 44, 41
- Pyruvate metabolism: 35, 49
- Glycolysis / Gluconeogenesis: 33, 32
- Arginine and proline metabolism: 31, 27
- Amino sugar and nucleotide sugar metabolism: 29, 26
- Phenylalanine, tyrosine and tryptophan biosynthesis: 29, 20
- Ubiquinone and other terpenoid-quinone biosynthesis: 27, 20
- Cysteine and methionine metabolism: 26, 20
- Citrate cycle (TCA cycle): 25, 30
- Valine, leucine and isoleucine biosynthesis: 25, 12
- Folate biosynthesis: 25, 16
- Methane metabolism: 24, 35
- Carotenoid biosynthesis: 24, 5
- Starch and sucrose metabolism: 23, 27
- Carbon fixation pathways in prokaryotes: 23, 46
- One carbon pool by folate: 23, 11
- Aminoacyl-tRNA biosynthesis: 23, 26
- Glycine, serine and threonine metabolism: 22, 25
- Glycerophospholipid metabolism: 22, 17
- Alanine, aspartate and glutamate metabolism: 21, 20
- Carbon fixation in photosynthetic organisms: 20, 24
- Glyoxylate and dicarboxylate metabolism: 19, 27
- Pantothenate and CoA biosynthesis: 19, 14
- Lipopolysaccharide biosynthesis: 19, 19
- Pentose phosphate pathway: 18, 18
- Reactions with no subsystem: 18, 32
- Terpenoid backbone biosynthesis: 18, 14
- Nitrogen metabolism: 17, 21
- Biotin metabolism: 17, 13
- Lysine biosynthesis: 16, 14
- Glutathione metabolism: 15, 12
- Sulfur metabolism: 14, 12
- Peptidoglycan biosynthesis: 14, 10
- Nicotinate and nicotinamide metabolism: 13, 13
- Valine, leucine and isoleucine degradation: 11, 8
- Propanoate metabolism: 11, 16
- Biosynthesis of unsaturated fatty acids: 10, 10
- Cyanoamino acid metabolism: 10, 8
- Galactose metabolism: 9, 6
- Histidine metabolism: 9, 11
- Phenylalanine metabolism: 9, 10
- Riboflavin metabolism: 9, 5
- Vitamin B6 metabolism: 9, 6
- Fructose and mannose metabolism: 8, 7
- Butanoate metabolism: 8, 19
- Thiamine metabolism: 8, 7
- D-Glutamine and D-glutamate metabolism: 7, 8
- Selenocompound metabolism: 7, 6
- Streptomycin biosynthesis: 7, 9
- C5-Branched dibasic acid metabolism: 6, 8
- Dioxin degradation: 5, 2
- Nitrotoluene degradation: 5, 11
- Inositol phosphate metabolism: 4, 3
- Fatty acid degradation: 4, 4
- Taurine and hypotaurine metabolism: 4, 8
- Polyketide sugar unit biosynthesis: 4, 5
- Glycerolipid metabolism: 4, 5
- Ether lipid metabolism: 4, 1
- Arachidonic acid metabolism: 4, 3
- Lipoic acid metabolism: 4, 2
- Phenylpropanoid biosynthesis: 4, 3
- Pentose and glucuronate interconversions: 3, 3
- Lysine degradation: 3, 3
- Benzoate degradation: 3, 3
- Tryptophan metabolism: 3, 4
- Glucosinolate biosynthesis: 3, 1
- beta-Alanine metabolism: 3, 4
- Tyrosine metabolism: 3, 3
- Xylene degradation: 3, 2
- Chloroalkane and chloroalkene degradation: 3, 6
- Aminobenzoate degradation: 3, 2
- Ascorbate and aldarate metabolism: 2, 2
- Fatty acid elongation: 2, 4
- Penicillin and cephalosporin biosynthesis: 2, 2
- Novobiocin biosynthesis: 2, 4
- Isoquinoline alkaloid biosynthesis: 2, 3
- Tropane, piperidine and pyridine alkaloid biosynthesis: 2, 3
- D-Alanine metabolism: 2, 2
- alpha-Linolenic acid metabolism: 2, 1
- Toluene degradation: 2, 2
- Synthesis and degradation of ketone bodies: 1, 1
- Biosynthesis of siderophore group nonribosomal peptides: 1, 1
- Atrazine degradation: 1, 3
- Chlorocyclohexane and chlorobenzene degradation: 1, 1
- Benzoxazinoid biosynthesis: 1, 1
- Butirosin and neomycin biosynthesis: 1, 1
- Biosynthesis of vancomycin group antibiotics: 1, 1
- Tetracycline biosynthesis: 1, 4
- Aflatoxin biosynthesis: 1, 4
- Linoleic acid metabolism: 1, 1
- Zeatin biosynthesis: 1, 1
- N-Glycan biosynthesis: 1, 1
- Ethylbenzene degradation: 1, 1
- Biosynthesis of ansamycins: 1, 3
- Phosphonate and phosphinate metabolism: 1, 1

Biomass reaction BIOMASS_REACTION: glycine + L-tyrosine zwitterion + L-aspartate(1-) + L-lysinium(1+) + L-threonine zwitterion + L-isoleucine zwitterion + L-leucine zwitterion + L-valine zwitterion + L-argininium(1+) + L-asparagine zwitterion + glutamate(1-) + L-glutamine zwitterion + L-proline + L-histidine zwitterion + L-alanine zwitterion + L-serine + L-cysteine zwitterion + L-methionine zwitterion + L-phenylalanine + L-tryptophan zwitterion + AMP + GMP(3-) + CMP + UMP(2-) + dAMP + dGMP(2-) + dCMP(2-) + dTMP + glycogen + ATP => ADP + phosphate + biomass